KBase model GCF_000277795.1: D-Arginine and D-ornithine metabolism
Organism: Mycoplasma wenyonii str. Massachusetts
3 reactions.
The model file names no subsystems; reactions are grouped by the subsystem or pathway that their identifiers have in BiGG, VMH, KEGG or MetaCyc, so a group may be only a fragment of its pathway.

reaction | equation | compartment | EC | gene rule | PMID
rxn02930_c0: D-threo-2,4-diaminopentanoate:NAD+ oxidoreductase (deaminating) | NADH + NH3 + H+ + 2-Amino-4-oxopentanoate → H2O + NAD + 2,4-Diaminopentanoate | cytosol | 1.4.1.12 | - | -
rxn01780_c0: D-Ornithine 4,5-aminomutase | 2,4-Diaminopentanoate → D-Ornithine | cytosol | 5.4.3.5 | - | -
rxn00472_c0: ornithine racemase | D-Ornithine → Ornithine | cytosol | 5.1.1.10, 5.1.1.12, 5.1.1.9 | - | -